Lipoic acid metabolism in Chlorobium phaeobacteroides (strain DSM 266)
Subsystem of Path2Models BMID000000140762, a genome-scale metabolic model of Chlorobium phaeobacteroides (strain DSM 266). It holds 4 reactions and 2 genes.
The model assigns no subsystems; reactions are grouped by the KEGG pathway of their KEGG reaction, so a group may be only a fragment of its pathway. Arrows are two-way because the pipeline did not curate directions.

1. octanoyl-[acp]:sulfur sulfurtransferase (MNXR60507_i), EC 2.8.1.8
   2 5'-deoxyadenosine + 2 L-methionine zwitterion + Lipoyl-[acp] ⇌ 2 S-adenosyl-L-methionine + 2 a sulfur acceptor + octanoyl-[acyl-carrier protein]  (intracellular)
   Genes: Cpha266_1277

2. protein N6-(octanoyl)lysine:sulfur sulfurtransferase (MNXR60506_i), EC 2.8.1.8
   2 5'-deoxyadenosine + 2 L-methionine zwitterion + a [lipoyl-carrier protein] N6-lipoyl-L-lysine ⇌ 2 S-adenosyl-L-methionine + Protein N6-(octanoyl)lysine + 2 a sulfur acceptor  (intracellular)
   Genes: Cpha266_1277

3. R07771 (MNXR60509_i), EC 2.7.7.63
   AMP + a [lipoyl-carrier protein] N6-lipoyl-L-lysine ⇌ lipoyl-AMP(1-) + apoprotein  (intracellular)
   Genes: Cpha266_1659

4. ATP:lipoate adenylyltransferase (MNXR8719_i), EC 2.7.7.63
   H(+) + lipoate + ATP ⇌ diphosphate(3-) + lipoyl-AMP(1-)  (intracellular)
   Genes: Cpha266_1659